Cardiolipin Biosynthesis CL(12:0/14:1(11Z)/20:1(11Z)/24:0) (PW006543)

Organism: Saccharomyces cerevisiae S288C
Source: YMDB

Reactions of these enzymes among the pathway's metabolites
1. PA(12:0/14:1(11Z)) + Hydrogen Ion + Cytidine triphosphate => Pyrophosphate + CDP-DG(12:0/14:1(11Z)); enzyme: Phosphatidate cytidylyltransferase (CDS1), Phosphatidate cytidylyltransferase, mitochondrial (TAM41)
2. CDP-DG(12:0/14:1(11Z)) + Glycerol 3-phosphate => PGP(16:0/16:0) + Hydrogen Ion + Cytidine monophosphate; enzyme: CDP-diacylglycerol--glycerol-3-phosphate 3-phosphatidyltransferase (PGS1)
3. PGP(16:0/16:0) + water => phosphate + PG(16:0/16:0); enzyme: Phosphatidylglycerophosphatase GEP4, mitochondrial (GEP4)
4. PG(16:0/16:0) + CDP-DG(20:1(11Z)/24:0) => Cytidine monophosphate + Hydrogen Ion + CL(12:0/14:1(11Z)/20:1(11Z)/24:0); enzyme: Cardiolipin synthase (CRD1)
5. CL(12:0/14:1(11Z)/20:1(11Z)/24:0) => 1-MLCL(0:0/16:0/16:0/16:0); enzyme: Cld1p (N1P9W4)
6. 2-MLCL(16:0/16:0/16:0/0:0) => CL(12:0/14:1(11Z)/20:1(11Z)/24:0); enzyme: Taz1p (N1NWI7)

Proteins
Probable 1-acyl-sn-glycerol-3-phosphate acyltransferase (SLC1, YDL052C, P33333); Glycerol-3-phosphate O-acyltransferase 1 (GPT1, YBL011W, P32784); Glycerol-3-phosphate O-acyltransferase 2 (GPT2, YKR067W, P36148); Lysophospholipid acyltransferase (ALE1, YOR175C, Q08548); CDP-diacylglycerol--glycerol-3-phosphate 3-phosphatidyltransferase (PGS1, YCL004W, P25578); Phosphatidate cytidylyltransferase (CDS1, YBR029C, P38221); Cardiolipin synthase (CRD1, YDL142C, Q07560); Lipase 5 (TGL5, YOR081C, Q12043); Lipase 4 (TGL4, YKR089C, P36165); Phosphatidylglycerophosphatase GEP4, mitochondrial (GEP4, YHR100C, P38812); Taz1p (N1NWI7); Cld1p (N1P9W4); Mitochondrial distribution and morphology protein 35 (MDM35, YKL053C-A, O60200); Mitochondrial distribution and morphology protein 10 (MDM10, YAL010C, P18409); Maintenance of mitochondrial morphology protein 1 (MMM1, YLL006W, P41800); Mitochondrial distribution and morphology protein 34 (MDM34, YGL219C, P53083); Phosphatidate cytidylyltransferase, mitochondrial (TAM41, YGR046W, P53230); Protein UPS1, mitochondrial (UPS1, YLR193C, Q05776); Lysophosphatidic acid:oleoyl-CoA acyltransferase 1 (LOA1, YPR139C, Q06508); Mitochondrial distribution and morphology protein 12 (MDM12, YOL009C, Q92328)

Metabolites
Coenzyme A; Glycerol 3-phosphate; Pyrophosphate; LPA(16:0/0:0); Cytidine triphosphate; Palmityl-CoA; Dihydroxyacetone phosphate; Cytidine monophosphate; NADPH; NADP; hexadec-2-enoyl-CoA; palmitoyl-CoA; hydron; water; phosphate; PA(16:0/16:1(9Z)); CL(12:0/14:1(11Z)/20:1(11Z)/24:0); 1-MLCL(0:0/16:0/16:0/16:0); 2-MLCL(16:0/16:0/16:0/0:0); CDP-DG(12:0/14:1(11Z)); CDP-DG(20:1(11Z)/24:0); PA(12:0/14:1(11Z)); PGP(16:0/16:0); PG(16:0/16:0); Glycerone phosphate